AGORA2 Escherichia coli O103H25 str NIPH 11060424: Ascorbate and aldarate metabolism
Organism: Escherichia coli O103H25 str NIPH 11060424
8 reactions and 12 genes.

- 2-Dehydro-3-deoxy-L-pentonate → 2,5-Dioxopentanoate + H2O in the cytosol. 2-Dehydro-3-deoxy-L-arabinonate hydro-lyase (EC 4.2.1.43), encoded by WP_000618978.1 or M3E_RS0110855. MetaNetX MNXR7131.
- L-ascorbate-6-phosphate + H2O → 3-keto-L-gulonate-6-phosphate + H+ in the cytosol. L-ascorbate 6-phosphate lactonase (EC 3.1.1.-), encoded by M3E_RS0123360. MetaNetX MNXR68413.
- D-Galactarate → 5-Dehydro-4-deoxy-D-glucarate + H2O in the cytosol. galactarate dehydratase (EC 4.2.1.42), encoded by M3E_RS0117995 or (WP_000699412.1 or M3E_RS0110795). MetaNetX MNXR2498.
- 5-Dehydro-4-deoxy-D-glucarate → 2-Hydroxy-3-oxopropanoate + Pyruvate in the cytosol. 5-dehydro-4-deoxyglucarate aldolase (EC 4.1.2.20), encoded by M3E_RS0117985. MetaNetX MNXR2674.
- 2-Hydroxy-3-oxopropanoate + Pyruvate ⇌ 2-Dehydro-3-deoxy-D-glucarate in the cytosol. 2-dehydro-3-deoxyglucarate aldolase (EC 4.1.2.20), encoded by M3E_RS0117985. MetaNetX MNXR6097.
- D-glucarate(2-) → 5-Dehydro-4-deoxy-D-glucarate + H2O in the cytosol. glucarate dehydratase (EC 4.2.1.40), encoded by WP_000211756.1 or WP_000098237.1 or M3E_RS0115520. MetaNetX MNXR2675.
- D-glucarate(2-) → 2-Dehydro-3-deoxy-D-glucarate + H2O in the cytosol. D-glucarate hydro-lyase (EC 4.2.1.40), encoded by WP_000098237.1 or M3E_RS0115520 or WP_000211756.1. MetaNetX MNXR17798.
- L-gulono-1,4-lactone + H2O ⇌ L-gulonate + H+ in the cytosol. L-Gulono-1,4-lactone lactonohydrolase, encoded by WP_000635545.1 or WP_000152939.1.